One subsystem of AGORA2 Staphylococcus aureus M1044, a genome-scale metabolic model of Staphylococcus aureus M1044, version 2.01: 3 reactions and 2 genes.

- 6,7-dihydrobiopterin + proton + Nicotinamide adenine dinucleotide - reduced => Nicotinamide adenine dinucleotide + 5,6,7,8-tetrahydrobiopterin in the cytosol. 6, 7-Dihydropteridine Reductase (EC 1.5.1.34), encoded by WUU_RS07255.
- GTP + Water => 7,8-dihydroneopterin 3-triphosphate(4-) + Formate + proton in the cytosol. GTP Cyclohydrolase I (EC 3.5.4.16), encoded by 1169260.3.498_2.peg.
- 6,7-dihydrobiopterin + proton + Nicotinamide adenine dinucleotide phosphate - reduced => Nicotinamide adenine dinucleotide phosphate + 5,6,7,8-tetrahydrobiopterin in the cytosol. NADPH:6, 7-Dihydropteridine Oxidoreductase Ec:1.5.1.34, encoded by WUU_RS07255.

Subsystem: Tetrahydrobiopterin metabolism